One subsystem of Plasmodium berghei ANKA_GCF_900002375.2.seed (wupeng1998/PEAR), a genome-scale metabolic model of Plasmodium berghei ANKA: 22 reactions and 9 genes.
The model file names no subsystems; reactions are grouped by the subsystem or pathway that their identifiers have in BiGG, VMH, KEGG or MetaCyc, so a group may be only a fragment of its pathway.

1. ATP:2'-deoxy-5-hydroxymethylcytidine-5'-diphosphate phosphotransferase, EC 2.7.4.6
   ATP + 2'-Deoxy-5-hydroxymethylcytidine-5'-diphosphate → ADP + 2'-Deoxy-5-hydroxymethylcytidine-5'-triphosphate  (cytosol)
   Genes: XP_034422629.1

2. hydrogen-carbonate:L-glutamine amido-ligase (ADP-forming, carbamate-phosphorylating), EC 6.3.5.5
   H2O + 2 ATP + L-Glutamine + H2CO3 → 2 ADP + Phosphate + L-Glutamate + 2 H+ + Carbamoylphosphate  (cytosol)
   Genes: XP_034423889.1

3. Carbamoyl-phosphate:L-aspartate carbamoyltransferase, EC 2.1.3.2
   L-Aspartate + Carbamoylphosphate → Phosphate + H+ + N-Carbamoyl-L-aspartate  (cytosol)
   Genes: XP_034423733.1

4. (S)-Dihydroorotate amidohydrolase, EC 3.5.2.3
   H+ + N-Carbamoyl-L-aspartate → H2O + S-Dihydroorotate  (cytosol)

5. ATP:UDP phosphotransferase, EC 2.7.4.6
   ATP + UDP ⇌ ADP + UTP  (cytosol)
   Genes: XP_034422629.1

6. UTP:L-glutamine amido-ligase (ADP-forming), EC 6.3.4.2
   H2O + ATP + L-Glutamine + UTP → ADP + Phosphate + L-Glutamate + CTP + 2 H+  (cytosol)
   Genes: XP_034422122.1

7. ATP:CDP phosphotransferase, EC 2.7.4.6
   ATP + CDP ⇌ ADP + CTP  (cytosol)
   Genes: XP_034422629.1

8. UTP:ammonia ligase(ADP-forming), EC 6.3.4.2
   ATP + NH3 + UTP → ADP + Phosphate + CTP + 2 H+  (cytosol)
   Genes: XP_034422122.1

9. ATP:CMP phosphotransferase, EC 2.7.4.14, 2.7.4.25
   CMP + ATP + H+ → ADP + CDP  (cytosol)

10. 2'-Deoxycytidine diphosphate:oxidized-thioredoxin 2'-oxidoreductase, EC 1.17.4.1
   CDP + trdrd → H2O + dCDP + trdox  (cytosol)
   Genes: XP_034422165.1 or XP_034420616.1

11. ATP:dCDP phosphotransferase, EC 2.7.4.6
   ATP + dCDP ⇌ ADP + dCTP  (cytosol)
   Genes: XP_034422629.1

12. NADPH:oxidized-thioredoxin oxidoreductase, EC 1.6.4.5, 1.8.1.9
   NADPH + H+ + trdox → NADP + trdrd  (cytosol)

13. 2'-Deoxyuridine 5'-diphosphate:oxidized-thioredoxin 2'-oxidoreductase, EC 1.17.4.1
   UDP + trdrd → H2O + dUDP + trdox  (cytosol)
   Genes: XP_034422165.1 or XP_034420616.1

14. ATP:dUDP phosphotransferase, EC 2.7.4.6
   ATP + dUDP ⇌ ADP + dUTP  (cytosol)
   Genes: XP_034422629.1

15. dUTP nucleotidohydrolase, EC 3.6.1.19, 3.6.1.23
   H2O + dUTP → PPi + 2 H+ + dUMP  (cytosol)
   Genes: XP_034421563.1

16. ATP:dUMP phosphotransferase, EC 2.7.4.4, 2.7.4.9
   ATP + H+ + dUMP ⇌ ADP + dUDP  (cytosol)
   Genes: XP_034424469.1

17. 5,10-Methylenetetrahydrofolate:dUMP C-methyltransferase, EC 2.1.1.45
   5-10-Methylenetetrahydrofolate + dUMP → dTMP + Dihydrofolate  (cytosol)
   Genes: XP_034420937.1

18. ATP:dTMP phosphotransferase, EC 2.7.4.12, 2.7.4.13, 2.7.4.9
   ATP + H+ + dTMP ⇌ ADP + dTDP  (cytosol)
   Genes: XP_034424469.1

19. ATP:dTDP phosphotransferase, EC 2.7.4.6
   ATP + dTDP ⇌ ADP + TTP  (cytosol)
   Genes: XP_034422629.1

20. Orotidine-5'-phosphate:diphosphate phospho-alpha-D-ribosyl-transferase, EC 2.4.2.10
   PRPP + Orotate → PPi + H+ + Orotidylic acid  (cytosol)

21. orotidine-5'-phosphate carboxy-lyase (UMP-forming), EC 4.1.1.23
   Orotidylic acid + H+ → CO2 + UMP  (cytosol)

22. ATP:UMP phosphotransferase, EC 2.7.4.14, 2.7.4.22, 2.7.4.4
   ATP + H+ + UMP → ADP + UDP  (cytosol)

Subsystem: Pyrimidine metabolism